One subsystem of C_beijerinckii_13821 (DriesClose/Validation-PaRMMoSaHN), a genome-scale metabolic model of an organism or community that the file does not name: 6 reactions and 1 gene.

1. ATP:NAD+ 2'-phosphotransferase, EC 2.7.1.23
   ATP + NAD -> H+ + ADP + NADP  (cytosol)
   Genes: EGBHEG_22080
   KEGG R00104; MetaNetX MNXR101882

2. NAD kinase (GTP), EC 2.7.1.23
   NAD + GTP -> H+ + NADP + GDP  (cytosol)
   Genes: EGBHEG_22080

3. NAD kinase (dATP), EC 2.7.1.23
   NAD + dATP -> H+ + NADP + dADP  (cytosol)
   Genes: EGBHEG_22080

4. NAD kinase (dGTP), EC 2.7.1.23
   NAD + dGTP -> H+ + NADP + dGDP  (cytosol)
   Genes: EGBHEG_22080

5. NAD kinase (dCTP), EC 2.7.1.23
   NAD + dCTP -> H+ + NADP + dCDP  (cytosol)
   Genes: EGBHEG_22080

6. NAD kinase (dTTP), EC 2.7.1.23
   NAD + TTP -> H+ + NADP + dTDP  (cytosol)
   Genes: EGBHEG_22080

Subsystem: NAD phosphorylation and transhydrogenation